One subsystem of 1225197.5 (emmamglass/Bacterial_Pathogens_GENRE_Database), a genome-scale metabolic model of Streptococcus mutans B04Sm5: 12 reactions and 16 genes.
The model file names no subsystems; reactions are grouped by the subsystem or pathway that their identifiers have in BiGG, VMH, KEGG or MetaCyc, so a group may be only a fragment of its pathway.
Identifiers like smu:SMU_1334 are KEGG genes, often of other species, which seem to stand in for this genome's matching genes.

1. CoA:apo-[acyl-carrier-protein] pantetheinephosphotransferase, EC 2.7.8.-, 2.7.8.7
   apo-ACP + CoA <-> Adenosine 3-5-bisphosphate + ACP  (cytosol)
   Genes: smu:SMU_1334 or smu:SMU_1835 or gur:Gura_3107 or smc:SmuNN2025_1649 or lacy:A4V08_01235

2. Acetolactate Synthase, EC 2.2.1.6
   2 Pyruvate + H+ -> CO2 + ALCTT  (cytosol)
   Genes: smc:SmuNN2025_0653 or smu:SMU_232 or smu:SMU_231

3. 2,3-Dihydroxy-3-Methylbutanoate:Nadp+ Oxidoreductase (Isomerizing), EC 1.1.1.86
   ALCTT + NADPH + H+ <-> 2,3-Dihydroxy-isovalerate + NADP  (cytosol)
   Genes: smu:SMU_233

4. 2,3-Dihydroxy-3-methylbutanoate hydro-lyase, EC 4.2.1.9
   2,3-Dihydroxy-isovalerate -> H2O + 3-Methyl-2-oxobutanoate  (cytosol)
   Genes: smc:SmuNN2025_1864

5. ATP:pantothenate 4'-phosphotransferase, EC 2.7.1.33, 2.7.1.34
   Pantetheine + ATP <-> Phosphopantetheine + ADP + H+  (cytosol)
   Genes: smu:SMU_1126

6. Pantetheine-Phosphate Adenylyltransferase, EC 2.7.7.3
   ATP + Phosphopantetheine -> PPi + Dephospho-CoA  (cytosol)
   Genes: smut:SMUGS5_02270

7. Dephospho-Coa Kinase, EC 2.7.1.24
   ATP + Dephospho-CoA -> ADP + CoA + H+  (cytosol)
   Genes: smc:SmuNN2025_0502

8. ATP:pantothenate 4'-phosphotransferase, EC 2.7.1.33
   PAN + ATP <-> 4-phosphopantothenate + ADP + H+  (cytosol)
   Genes: smu:SMU_1126

9. (R)-4'-Phosphopantothenate:L-Cysteine Ligase, EC 6.3.2.5
   4-phosphopantothenate + CTP + L-Cysteine -> PPi + CMP + 2 H+ + (R)-4'-Phosphopantothenoyl-L-cysteine  (cytosol)
   Genes: smc:SmuNN2025_0962

10. N-[(R)-4'-Phosphopantothenoyl]-L-cysteine carboxy-lyase, EC 4.1.1.36
   (R)-4'-Phosphopantothenoyl-L-cysteine + H+ -> Phosphopantetheine + CO2  (cytosol)
   Genes: smu:SMU_1075

11. ATP:pantothenate 4'-phosphotransferase, EC 2.7.1.33
   N-Pantothenoylcysteine + ATP <-> ADP + H+ + (R)-4'-Phosphopantothenoyl-L-cysteine  (cytosol)
   Genes: smu:SMU_1126

12. (R)-Pantoate:NADP+ 2-oxidoreductase, EC 1.1.1.169
   Pantoate + NADP <-> 2-Dehydropantoate + NADPH + H+  (cytosol)
   Genes: gym:GYMC10_3123

Genes: smc:SmuNN2025_0502, smu:SMU_1075, smu:SMU_233, smut:SMUGS5_02270, smu:SMU_1334, smu:SMU_1835, gur:Gura_3107, smc:SmuNN2025_1649, lacy:A4V08_01235, smc:SmuNN2025_0653, smu:SMU_232, smu:SMU_231, smu:SMU_1126, smc:SmuNN2025_1864, gym:GYMC10_3123, smc:SmuNN2025_0962

Subsystem: Pantothenate and CoA biosynthesis